Glycerolipid Metabolism in Yarrowia lipolytica CLIB122
Subsystem of Ylipolytica (BioSystemsUM/merlinv4_paper), a genome-scale metabolic model of Yarrowia lipolytica CLIB122. It holds 11 reactions and 18 genes.

- H + Nicotinamide adenine dinucleotide phosphate reduced + D_Glyceraldehyde => NADP+ + Glycerol in the cytoplasm. alcohol dehydrogenase glycerol NADP (EC 1.1.1.2, 1.1.1.21, 1.1.1.372), encoded by YALI0E18348g or YALI0C00319g or YALI0F18590g or YALI0F06974g or YALI0B21780g or YALI0D04092g or YALI0A15906g or YALI0C13508g.
- ATP + Glycerol => H + ADP + Glycerol 3 phosphate in the cytoplasm. glycerol kinase (EC 2.7.1.30), encoded by YALI0F00484g.
- NAD+ + Glycerol => Nicotinamide adenine dinucleotide reduced + Dihydroxyacetone in the cytoplasm. glycerol 2-dehydrogenase (EC 1.1.1.6), encoded by YALI0B07117g.
- ATP + Dihydroxyacetone => H + ADP + Dihydroxyacetone_phosphate in the cytoplasm. dihydroxyacetone kinase (EC 2.7.1.29), encoded by (YALI0F09273g) or (YALI0F01606g) or (YALI0E20691g).
- H + Nicotinamide adenine dinucleotide reduced + Dihydroxyacetone_phosphate => NAD+ + Glycerol 3 phosphate in the cytoplasm. glycerol 3 phosphate dehydrogenase NAD (EC 1.1.1.8, 1.1.1.94), encoded by YALI0B02948g.
- NAD+ + Ethanol <=> H + Nicotinamide adenine dinucleotide reduced + Acetaldehyde in the mitochondrion. alcohol dehydrogenase ethanol mitochondrial, encoded by YALI0E17787g.
- 0.0768 Palmitoyl CoA n C160CoA + 0.0374 Hexadecenoyl CoA n C161CoA + 0.0105 Stearoyl CoA n C180CoA + 0.249 Octadecenoyl CoA n C181CoA + 0.638 Octadecynoyl CoA n C182CoA + 0.01 1 2 Diacylglycerol yeast specific => Coenzyme_A + 0.01 triglyceride yeast specific in the cytoplasm. triglycerol yarrowia glucose synthesis, encoded by YALI0E16797g or YALI0E32769g. Closed in the default model.
- 0.14209 Palmitoyl CoA n C160CoA + 0.0345 Hexadecenoyl CoA n C161CoA + 0.173 Stearoyl CoA n C180CoA + 0.383 Octadecenoyl CoA n C181CoA + 0.638 Octadecynoyl CoA n C182CoA + 0.01 1 2 Diacylglycerol yeast specific => Coenzyme_A + 0.01 triglyceride yeast specific in the cytoplasm. triglycerol yarrowia glucose synthesis nlim YL, encoded by YALI0E16797g or YALI0E32769g. Closed in the default model.
- 0.104 Palmitoyl CoA n C160CoA + 0.0356 Hexadecenoyl CoA n C161CoA + 0.0167 Stearoyl CoA n C180CoA + 0.158 Octadecenoyl CoA n C181CoA + 0.686 Octadecynoyl CoA n C182CoA + 0.01 1 2 Diacylglycerol yeast specific => Coenzyme_A + 0.01 triglyceride yeast specific in the cytoplasm. triglycerol yarrowia glycerol synthesis YL, encoded by YALI0E16797g or YALI0E32769g.
- H + Nicotinamide adenine dinucleotide reduced + Dihydroxyacetone_phosphate => NAD+ + Glycerol 3 phosphate in the mitochondrion. glycerol 3 phosphate dehydrogenase NAD mitochondrial (EC 1.1.1.8, 1.1.1.94), encoded by YALI0B02948g.
- NAD+ + Glycerol 3 phosphate => Nicotinamide adenine dinucleotide reduced + Dihydroxyacetone_phosphate in the mitochondrion. glycerol 3 phosphate dehydrogenase FAD mitochondrial (EC 1.1.5.3, 1.1.99.5), encoded by YALI0B13970g.

Genes: YALI0E18348g, YALI0C00319g, YALI0F18590g, YALI0F06974g, YALI0B21780g, YALI0D04092g, YALI0A15906g, YALI0C13508g, YALI0E17787g, YALI0B02948g, YALI0E16797g, YALI0E32769g, YALI0F09273g, YALI0F01606g, YALI0E20691g, YALI0B13970g, YALI0F00484g, YALI0B07117g